Steroid metabolism in Bacillus cereus BAG3X2 1
Subsystem of AGORA2 Bacillus cereus BAG3X2 1, a genome-scale metabolic model of Bacillus cereus BAG3X2 1, version 2.01. It holds 3 reactions and 4 genes.

1. Acetyl-CoA:cortisol O-acetyltransferase
   Acetyl-CoA + cortisol <=> CoA + Hydrocortisone acetate  (cytosol)
   Genes: WP_000476504.1

2. 3alpha,7alpha,24-trihydroxy-5beta-cholestanoyl-CoA oxidoreductase (NAD)
   25(S)-trihydroxycoprostanoyl-CoA + NAD+ <=> 3a,7a-Dihydroxy-5b-24-oxocholestanoyl-CoA + H+ + NADH  (cytosol)
   Genes: WP_000486393.1 or IE3_RS02760

3. ergosterol:NADP+ D24(241)-oxidoreductase
   Ergosterol + NADP+ <=> Ergosta-5,7,22,24,(28)-tetraen-3beta-ol + H+ + NADPH  (cytosol)
   Genes: WP_000008027.1

Genes: WP_000476504.1, WP_000486393.1, IE3_RS02760, WP_000008027.1